Sulfur cycle - Fibrobacter succinogenes
KEGG pathway fsu01320
Organism: Fibrobacter succinogenes (Prokaryotes > Bacteria > Fibrobacterota > Fibrobacter)
Projected from a reference pathway through KEGG orthologs, so not all of it need apply to this organism.
Class: Pathway map

Sulfur is one of the six most common chemical elements CHNOPS that constitute living organisms. This map shows a biogeochemical cycle of sulfur compounds and how different microorganisms are responsible for chemical transformations under different environments including atmospheric, hydrospheric and lithospheric environments. Details of chemical reactions and responsible enzymes are shown in map00920 for Sulfur metabolism. Here chemical transformations are represented by KEGG modules, including sulfur reduction from elemental sulfur to hydrogen sulfide by sulfur-reducing bacteria and archaea, sulfide oxidation from hydrogen sulfide to elemental sulfur by sulfur-oxidizing phototrophs, sulfur oxidataion from thiosulfate to sulfate by sulfur-oxidizing chemotrophs, dissimilatory sulfate reduction by sulfate-reducing bacteria and archaea, and assimilatory sulfate reduction by both prokaryotes and eukaryotes excluding animals.

## Reactions
  Sulfate => Adenylyl sulfate. ATP + Sulfate <=> Diphosphate + Adenylyl sulfate (R00529, EC 2.7.7.4). Catalysed by sulfate adenylyltransferase subunit 1: Fisuc_0147; sulfate adenylyltransferase subunit 2: Fisuc_0146.
  3'-Phosphoadenylyl sulfate => Sulfite. Thioredoxin + 3'-Phosphoadenylyl sulfate <=> Thioredoxin disulfide + Sulfite + Adenosine 3',5'-bisphosphate (R02021, EC 1.8.4.8). Catalysed by phosphoadenosine phosphosulfate reductase: Fisuc_1665.
  Adenylyl sulfate => Sulfite. AMP + Sulfite + FAD <=> Adenylyl sulfate + FADH2 (R08553, EC 1.8.99.2). Catalysed by adenylylsulfate reductase, subunit A: Fisuc_0144; adenylylsulfate reductase, subunit B: Fisuc_0145.
  Hydrogen sulfide => L-Cysteine. O-Acetyl-L-serine + Hydrogen sulfide <=> L-Cysteine + Acetate (R00897, EC 2.5.1.47). Catalysed by cysteine synthase: Fisuc_0494, Fisuc_0623, Fisuc_1072, Fisuc_1080, Fisuc_1091, Fisuc_1095.

## Modules complete in this genome
  Cysteine biosynthesis, serine => cysteine (M00021)
